model_EMatrix_LB_no_low (opencobra/cobratoolbox): Reactions with no subsystem (part 51 of 85)
Organism: an organism or community that the file does not name
12155 reactions.

4236. tl_elo_b4373_8_rib1
   1176 EF-G.GTP + 104 EF-Tu.GTP.ala1-tRNA + 56 EF-Tu.GTP.ala2-tRNA + 64 EF-Tu.GTP.arg1-tRNA + 8 EF-Tu.GTP.argW-tRNA + 64 EF-Tu.GTP.asn1-tRNA + 56 EF-Tu.GTP.asp1-tRNA + 32 EF-Tu.GTP.gln1-tRNA + 24 EF-Tu.GTP.gln2-tRNA + 96 EF-Tu.GTP.glu1-tRNA + 40 EF-Tu.GTP.gly1-tRNA + 16 EF-Tu.GTP.glyT-tRNA + 24 EF-Tu.GTP.hisR-tRNA + 80 EF-Tu.GTP.ile1-tRNA + 56 EF-Tu.GTP.leu1-tRNA + 24 EF-Tu.GTP.leu2-tRNA + 16 EF-Tu.GTP.leuU-tRNA + 8 EF-Tu.GTP.leuW-tRNA + 24 EF-Tu.GTP.leuZ-tRNA + 24 EF-Tu.GTP.lys1-tRNA + 24 EF-Tu.GTP.met1-tRNA + 48 EF-Tu.GTP.phe1-tRNA + 16 EF-Tu.GTP.pro1-tRNA + 8 EF-Tu.GTP.pro2-tRNA + 8 EF-Tu.GTP.proL-tRNA + 8 EF-Tu.GTP.proM-tRNA + 8 EF-Tu.GTP.ser1-tRNA + 8 EF-Tu.GTP.ser2-tRNA + 8 EF-Tu.GTP.serT-tRNA + 32 EF-Tu.GTP.serV-tRNA + 8 EF-Tu.GTP.thr1-tRNA + 8 EF-Tu.GTP.thr2-tRNA + 56 EF-Tu.GTP.thr3-tRNA + 16 EF-Tu.GTP.thrU-tRNA + 16 EF-Tu.GTP.trpT-tRNA + 48 EF-Tu.GTP.tyr1-tRNA + 24 EF-Tu.GTP.val1-tRNA + 16 EF-Tu.GTP.val2-tRNA + 5880 mg2 + rib_ini_b4373_8 -> rib_70_elo1_b4373_8_cplx

4237. tl_elo_b4373_8_rib2
   1168 H2O + rib_70_elo1_b4373_8_cplx -> 1168 EF-G.GDP + 1168 EF-Tu.GDP + 104 ala1_tRNA + 56 ala2_tRNA + 64 arg1_tRNA + 8 argW_tRNA + 64 asn1_tRNA + 56 asp1_tRNA + 8 fmet_tRNA + 32 gln1_tRNA + 24 gln2_tRNA + 96 glu1_tRNA + 40 gly1_tRNA + 16 glyT_tRNA + 2336 H+ + 24 hisR_tRNA + 80 ile1_tRNA + 56 leu1_tRNA + 24 leu2_tRNA + 16 leuU_tRNA + 8 leuW_tRNA + 24 leuZ_tRNA + 24 lys1_tRNA + 16 met1_tRNA + 5880 mg2 + 48 phe1_tRNA + 2336 Phosphate + 16 pro1_tRNA + 8 pro2_tRNA + 8 proL_tRNA + 8 proM_tRNA + rib_70_elo2_b4373_8_cplx + 8 ser1_tRNA + 8 ser2_tRNA + 8 serT_tRNA + 32 serV_tRNA + 8 thr1_tRNA + 8 thr2_tRNA + 56 thr3_tRNA + 16 thrU_tRNA + 16 trpT_tRNA + 48 tyr1_tRNA + 24 val1_tRNA + 16 val2_tRNA

4238. tl_elo_b4374_13_rib1
   2912 EF-G.GTP + 130 EF-Tu.GTP.ala1-tRNA + 130 EF-Tu.GTP.ala2-tRNA + 91 EF-Tu.GTP.arg1-tRNA + 39 EF-Tu.GTP.argX-tRNA + 156 EF-Tu.GTP.asn1-tRNA + 182 EF-Tu.GTP.asp1-tRNA + 39 EF-Tu.GTP.cysT-tRNA + 104 EF-Tu.GTP.gln1-tRNA + 39 EF-Tu.GTP.gln2-tRNA + 208 EF-Tu.GTP.glu1-tRNA + 182 EF-Tu.GTP.gly1-tRNA + 26 EF-Tu.GTP.glyU-tRNA + 65 EF-Tu.GTP.hisR-tRNA + 169 EF-Tu.GTP.ile1-tRNA + 182 EF-Tu.GTP.leu1-tRNA + 39 EF-Tu.GTP.leu2-tRNA + 91 EF-Tu.GTP.leuU-tRNA + 13 EF-Tu.GTP.leuZ-tRNA + 104 EF-Tu.GTP.lys1-tRNA + 39 EF-Tu.GTP.met1-tRNA + 169 EF-Tu.GTP.phe1-tRNA + 39 EF-Tu.GTP.pro1-tRNA + 13 EF-Tu.GTP.pro2-tRNA + 13 EF-Tu.GTP.proL-tRNA + 39 EF-Tu.GTP.proM-tRNA + 26 EF-Tu.GTP.ser1-tRNA + 26 EF-Tu.GTP.ser2-tRNA + 13 EF-Tu.GTP.ser3-tRNA + 39 EF-Tu.GTP.serT-tRNA + 39 EF-Tu.GTP.serV-tRNA + 104 EF-Tu.GTP.thr1-tRNA + 26 EF-Tu.GTP.thr2-tRNA + 39 EF-Tu.GTP.thr3-tRNA + 78 EF-Tu.GTP.trpT-tRNA + 65 EF-Tu.GTP.tyr1-tRNA + 52 EF-Tu.GTP.val1-tRNA + 26 EF-Tu.GTP.val2-tRNA + 78 EF-Tu.GTP.val3-tRNA + 14560 mg2 + rib_ini_b4374_13 -> rib_70_elo1_b4374_13_cplx

4239. tl_elo_b4374_13_rib2
   2899 H2O + rib_70_elo1_b4374_13_cplx -> 2899 EF-G.GDP + 2899 EF-Tu.GDP + 130 ala1_tRNA + 130 ala2_tRNA + 91 arg1_tRNA + 39 argX_tRNA + 156 asn1_tRNA + 182 asp1_tRNA + 39 cysT_tRNA + 13 fmet_tRNA + 104 gln1_tRNA + 39 gln2_tRNA + 208 glu1_tRNA + 182 gly1_tRNA + 26 glyU_tRNA + 5798 H+ + 52 hisR_tRNA + 169 ile1_tRNA + 182 leu1_tRNA + 39 leu2_tRNA + 91 leuU_tRNA + 13 leuZ_tRNA + 104 lys1_tRNA + 39 met1_tRNA + 14560 mg2 + 169 phe1_tRNA + 5798 Phosphate + 39 pro1_tRNA + 13 pro2_tRNA + 13 proL_tRNA + 39 proM_tRNA + rib_70_elo2_b4374_13_cplx + 26 ser1_tRNA + 26 ser2_tRNA + 13 ser3_tRNA + 39 serT_tRNA + 39 serV_tRNA + 104 thr1_tRNA + 26 thr2_tRNA + 39 thr3_tRNA + 78 trpT_tRNA + 65 tyr1_tRNA + 52 val1_tRNA + 26 val2_tRNA + 78 val3_tRNA

4240. tl_elo_b4374_1_rib1
   224 EF-G.GTP + 10 EF-Tu.GTP.ala1-tRNA + 10 EF-Tu.GTP.ala2-tRNA + 7 EF-Tu.GTP.arg1-tRNA + 3 EF-Tu.GTP.argX-tRNA + 12 EF-Tu.GTP.asn1-tRNA + 14 EF-Tu.GTP.asp1-tRNA + 3 EF-Tu.GTP.cysT-tRNA + 8 EF-Tu.GTP.gln1-tRNA + 3 EF-Tu.GTP.gln2-tRNA + 16 EF-Tu.GTP.glu1-tRNA + 14 EF-Tu.GTP.gly1-tRNA + 2 EF-Tu.GTP.glyU-tRNA + 5 EF-Tu.GTP.hisR-tRNA + 13 EF-Tu.GTP.ile1-tRNA + 14 EF-Tu.GTP.leu1-tRNA + 3 EF-Tu.GTP.leu2-tRNA + 7 EF-Tu.GTP.leuU-tRNA + EF-Tu.GTP.leuZ-tRNA + 8 EF-Tu.GTP.lys1-tRNA + 3 EF-Tu.GTP.met1-tRNA + 13 EF-Tu.GTP.phe1-tRNA + 3 EF-Tu.GTP.pro1-tRNA + EF-Tu.GTP.pro2-tRNA + EF-Tu.GTP.proL-tRNA + 3 EF-Tu.GTP.proM-tRNA + 2 EF-Tu.GTP.ser1-tRNA + 2 EF-Tu.GTP.ser2-tRNA + EF-Tu.GTP.ser3-tRNA + 3 EF-Tu.GTP.serT-tRNA + 3 EF-Tu.GTP.serV-tRNA + 8 EF-Tu.GTP.thr1-tRNA + 2 EF-Tu.GTP.thr2-tRNA + 3 EF-Tu.GTP.thr3-tRNA + 6 EF-Tu.GTP.trpT-tRNA + 5 EF-Tu.GTP.tyr1-tRNA + 4 EF-Tu.GTP.val1-tRNA + 2 EF-Tu.GTP.val2-tRNA + 6 EF-Tu.GTP.val3-tRNA + 1120 mg2 + rib_ini_b4374_1 -> rib_70_elo1_b4374_1_cplx

4241. tl_elo_b4374_1_rib2
   223 H2O + rib_70_elo1_b4374_1_cplx -> 223 EF-G.GDP + 223 EF-Tu.GDP + 10 ala1_tRNA + 10 ala2_tRNA + 7 arg1_tRNA + 3 argX_tRNA + 12 asn1_tRNA + 14 asp1_tRNA + 3 cysT_tRNA + fmet_tRNA + 8 gln1_tRNA + 3 gln2_tRNA + 16 glu1_tRNA + 14 gly1_tRNA + 2 glyU_tRNA + 446 H+ + 4 hisR_tRNA + 13 ile1_tRNA + 14 leu1_tRNA + 3 leu2_tRNA + 7 leuU_tRNA + leuZ_tRNA + 8 lys1_tRNA + 3 met1_tRNA + 1120 mg2 + 13 phe1_tRNA + 446 Phosphate + 3 pro1_tRNA + pro2_tRNA + proL_tRNA + 3 proM_tRNA + rib_70_elo2_b4374_1_cplx + 2 ser1_tRNA + 2 ser2_tRNA + ser3_tRNA + 3 serT_tRNA + 3 serV_tRNA + 8 thr1_tRNA + 2 thr2_tRNA + 3 thr3_tRNA + 6 trpT_tRNA + 5 tyr1_tRNA + 4 val1_tRNA + 2 val2_tRNA + 6 val3_tRNA

4242. tl_elo_b4374_6_rib1
   1344 EF-G.GTP + 60 EF-Tu.GTP.ala1-tRNA + 60 EF-Tu.GTP.ala2-tRNA + 42 EF-Tu.GTP.arg1-tRNA + 18 EF-Tu.GTP.argX-tRNA + 72 EF-Tu.GTP.asn1-tRNA + 84 EF-Tu.GTP.asp1-tRNA + 18 EF-Tu.GTP.cysT-tRNA + 48 EF-Tu.GTP.gln1-tRNA + 18 EF-Tu.GTP.gln2-tRNA + 96 EF-Tu.GTP.glu1-tRNA + 84 EF-Tu.GTP.gly1-tRNA + 12 EF-Tu.GTP.glyU-tRNA + 30 EF-Tu.GTP.hisR-tRNA + 78 EF-Tu.GTP.ile1-tRNA + 84 EF-Tu.GTP.leu1-tRNA + 18 EF-Tu.GTP.leu2-tRNA + 42 EF-Tu.GTP.leuU-tRNA + 6 EF-Tu.GTP.leuZ-tRNA + 48 EF-Tu.GTP.lys1-tRNA + 18 EF-Tu.GTP.met1-tRNA + 78 EF-Tu.GTP.phe1-tRNA + 18 EF-Tu.GTP.pro1-tRNA + 6 EF-Tu.GTP.pro2-tRNA + 6 EF-Tu.GTP.proL-tRNA + 18 EF-Tu.GTP.proM-tRNA + 12 EF-Tu.GTP.ser1-tRNA + 12 EF-Tu.GTP.ser2-tRNA + 6 EF-Tu.GTP.ser3-tRNA + 18 EF-Tu.GTP.serT-tRNA + 18 EF-Tu.GTP.serV-tRNA + 48 EF-Tu.GTP.thr1-tRNA + 12 EF-Tu.GTP.thr2-tRNA + 18 EF-Tu.GTP.thr3-tRNA + 36 EF-Tu.GTP.trpT-tRNA + 30 EF-Tu.GTP.tyr1-tRNA + 24 EF-Tu.GTP.val1-tRNA + 12 EF-Tu.GTP.val2-tRNA + 36 EF-Tu.GTP.val3-tRNA + 6720 mg2 + rib_ini_b4374_6 -> rib_70_elo1_b4374_6_cplx

4243. tl_elo_b4374_6_rib2
   1338 H2O + rib_70_elo1_b4374_6_cplx -> 1338 EF-G.GDP + 1338 EF-Tu.GDP + 60 ala1_tRNA + 60 ala2_tRNA + 42 arg1_tRNA + 18 argX_tRNA + 72 asn1_tRNA + 84 asp1_tRNA + 18 cysT_tRNA + 6 fmet_tRNA + 48 gln1_tRNA + 18 gln2_tRNA + 96 glu1_tRNA + 84 gly1_tRNA + 12 glyU_tRNA + 2676 H+ + 24 hisR_tRNA + 78 ile1_tRNA + 84 leu1_tRNA + 18 leu2_tRNA + 42 leuU_tRNA + 6 leuZ_tRNA + 48 lys1_tRNA + 18 met1_tRNA + 6720 mg2 + 78 phe1_tRNA + 2676 Phosphate + 18 pro1_tRNA + 6 pro2_tRNA + 6 proL_tRNA + 18 proM_tRNA + rib_70_elo2_b4374_6_cplx + 12 ser1_tRNA + 12 ser2_tRNA + 6 ser3_tRNA + 18 serT_tRNA + 18 serV_tRNA + 48 thr1_tRNA + 12 thr2_tRNA + 18 thr3_tRNA + 36 trpT_tRNA + 30 tyr1_tRNA + 24 val1_tRNA + 12 val2_tRNA + 36 val3_tRNA

4244. tl_elo_b4375_15_rib1
   7920 EF-G.GTP + 450 EF-Tu.GTP.ala1-tRNA + 120 EF-Tu.GTP.ala2-tRNA + 465 EF-Tu.GTP.arg1-tRNA + 270 EF-Tu.GTP.asn1-tRNA + 570 EF-Tu.GTP.asp1-tRNA + 90 EF-Tu.GTP.cysT-tRNA + 315 EF-Tu.GTP.gln1-tRNA + 45 EF-Tu.GTP.gln2-tRNA + 585 EF-Tu.GTP.glu1-tRNA + 495 EF-Tu.GTP.gly1-tRNA + 15 EF-Tu.GTP.glyT-tRNA + 60 EF-Tu.GTP.glyU-tRNA + 195 EF-Tu.GTP.hisR-tRNA + 375 EF-Tu.GTP.ile1-tRNA + 495 EF-Tu.GTP.leu1-tRNA + 45 EF-Tu.GTP.leu2-tRNA + 195 EF-Tu.GTP.leuU-tRNA + 510 EF-Tu.GTP.lys1-tRNA + 240 EF-Tu.GTP.met1-tRNA + 375 EF-Tu.GTP.phe1-tRNA + 240 EF-Tu.GTP.pro1-tRNA + 30 EF-Tu.GTP.pro2-tRNA + 30 EF-Tu.GTP.proM-tRNA + 90 EF-Tu.GTP.ser1-tRNA + 60 EF-Tu.GTP.ser2-tRNA + 45 EF-Tu.GTP.ser3-tRNA + 15 EF-Tu.GTP.serT-tRNA + 75 EF-Tu.GTP.serV-tRNA + 330 EF-Tu.GTP.thr1-tRNA + 120 EF-Tu.GTP.thr2-tRNA + 60 EF-Tu.GTP.thr3-tRNA + 15 EF-Tu.GTP.thrU-tRNA + 60 EF-Tu.GTP.trpT-tRNA + 195 EF-Tu.GTP.tyr1-tRNA + 375 EF-Tu.GTP.val1-tRNA + 60 EF-Tu.GTP.val2-tRNA + 210 EF-Tu.GTP.val3-tRNA + 39600 mg2 + rib_ini_b4375_15 -> rib_70_elo1_b4375_15_cplx

4245. tl_elo_b4375_15_rib2
   7905 H2O + rib_70_elo1_b4375_15_cplx -> 7905 EF-G.GDP + 7905 EF-Tu.GDP + 450 ala1_tRNA + 120 ala2_tRNA + 465 arg1_tRNA + 270 asn1_tRNA + 570 asp1_tRNA + 90 cysT_tRNA + 15 fmet_tRNA + 315 gln1_tRNA + 45 gln2_tRNA + 585 glu1_tRNA + 495 gly1_tRNA + 15 glyT_tRNA + 60 glyU_tRNA + 15810 H+ + 180 hisR_tRNA + 375 ile1_tRNA + 495 leu1_tRNA + 45 leu2_tRNA + 195 leuU_tRNA + 510 lys1_tRNA + 240 met1_tRNA + 39600 mg2 + 375 phe1_tRNA + 15810 Phosphate + 240 pro1_tRNA + 30 pro2_tRNA + 30 proM_tRNA + rib_70_elo2_b4375_15_cplx + 90 ser1_tRNA + 60 ser2_tRNA + 45 ser3_tRNA + 15 serT_tRNA + 75 serV_tRNA + 330 thr1_tRNA + 120 thr2_tRNA + 60 thr3_tRNA + 15 thrU_tRNA + 60 trpT_tRNA + 195 tyr1_tRNA + 375 val1_tRNA + 60 val2_tRNA + 210 val3_tRNA

4246. tl_elo_b4375_1_rib1
   528 EF-G.GTP + 30 EF-Tu.GTP.ala1-tRNA + 8 EF-Tu.GTP.ala2-tRNA + 31 EF-Tu.GTP.arg1-tRNA + 18 EF-Tu.GTP.asn1-tRNA + 38 EF-Tu.GTP.asp1-tRNA + 6 EF-Tu.GTP.cysT-tRNA + 21 EF-Tu.GTP.gln1-tRNA + 3 EF-Tu.GTP.gln2-tRNA + 39 EF-Tu.GTP.glu1-tRNA + 33 EF-Tu.GTP.gly1-tRNA + EF-Tu.GTP.glyT-tRNA + 4 EF-Tu.GTP.glyU-tRNA + 13 EF-Tu.GTP.hisR-tRNA + 25 EF-Tu.GTP.ile1-tRNA + 33 EF-Tu.GTP.leu1-tRNA + 3 EF-Tu.GTP.leu2-tRNA + 13 EF-Tu.GTP.leuU-tRNA + 34 EF-Tu.GTP.lys1-tRNA + 16 EF-Tu.GTP.met1-tRNA + 25 EF-Tu.GTP.phe1-tRNA + 16 EF-Tu.GTP.pro1-tRNA + 2 EF-Tu.GTP.pro2-tRNA + 2 EF-Tu.GTP.proM-tRNA + 6 EF-Tu.GTP.ser1-tRNA + 4 EF-Tu.GTP.ser2-tRNA + 3 EF-Tu.GTP.ser3-tRNA + EF-Tu.GTP.serT-tRNA + 5 EF-Tu.GTP.serV-tRNA + 22 EF-Tu.GTP.thr1-tRNA + 8 EF-Tu.GTP.thr2-tRNA + 4 EF-Tu.GTP.thr3-tRNA + EF-Tu.GTP.thrU-tRNA + 4 EF-Tu.GTP.trpT-tRNA + 13 EF-Tu.GTP.tyr1-tRNA + 25 EF-Tu.GTP.val1-tRNA + 4 EF-Tu.GTP.val2-tRNA + 14 EF-Tu.GTP.val3-tRNA + 2640 mg2 + rib_ini_b4375_1 -> rib_70_elo1_b4375_1_cplx

4247. tl_elo_b4375_1_rib2
   527 H2O + rib_70_elo1_b4375_1_cplx -> 527 EF-G.GDP + 527 EF-Tu.GDP + 30 ala1_tRNA + 8 ala2_tRNA + 31 arg1_tRNA + 18 asn1_tRNA + 38 asp1_tRNA + 6 cysT_tRNA + fmet_tRNA + 21 gln1_tRNA + 3 gln2_tRNA + 39 glu1_tRNA + 33 gly1_tRNA + glyT_tRNA + 4 glyU_tRNA + 1054 H+ + 12 hisR_tRNA + 25 ile1_tRNA + 33 leu1_tRNA + 3 leu2_tRNA + 13 leuU_tRNA + 34 lys1_tRNA + 16 met1_tRNA + 2640 mg2 + 25 phe1_tRNA + 1054 Phosphate + 16 pro1_tRNA + 2 pro2_tRNA + 2 proM_tRNA + rib_70_elo2_b4375_1_cplx + 6 ser1_tRNA + 4 ser2_tRNA + 3 ser3_tRNA + serT_tRNA + 5 serV_tRNA + 22 thr1_tRNA + 8 thr2_tRNA + 4 thr3_tRNA + thrU_tRNA + 4 trpT_tRNA + 13 tyr1_tRNA + 25 val1_tRNA + 4 val2_tRNA + 14 val3_tRNA

4248. tl_elo_b4375_31_rib1
   16368 EF-G.GTP + 930 EF-Tu.GTP.ala1-tRNA + 248 EF-Tu.GTP.ala2-tRNA + 961 EF-Tu.GTP.arg1-tRNA + 558 EF-Tu.GTP.asn1-tRNA + 1178 EF-Tu.GTP.asp1-tRNA + 186 EF-Tu.GTP.cysT-tRNA + 651 EF-Tu.GTP.gln1-tRNA + 93 EF-Tu.GTP.gln2-tRNA + 1209 EF-Tu.GTP.glu1-tRNA + 1023 EF-Tu.GTP.gly1-tRNA + 31 EF-Tu.GTP.glyT-tRNA + 124 EF-Tu.GTP.glyU-tRNA + 403 EF-Tu.GTP.hisR-tRNA + 775 EF-Tu.GTP.ile1-tRNA + 1023 EF-Tu.GTP.leu1-tRNA + 93 EF-Tu.GTP.leu2-tRNA + 403 EF-Tu.GTP.leuU-tRNA + 1054 EF-Tu.GTP.lys1-tRNA + 496 EF-Tu.GTP.met1-tRNA + 775 EF-Tu.GTP.phe1-tRNA + 496 EF-Tu.GTP.pro1-tRNA + 62 EF-Tu.GTP.pro2-tRNA + 62 EF-Tu.GTP.proM-tRNA + 186 EF-Tu.GTP.ser1-tRNA + 124 EF-Tu.GTP.ser2-tRNA + 93 EF-Tu.GTP.ser3-tRNA + 31 EF-Tu.GTP.serT-tRNA + 155 EF-Tu.GTP.serV-tRNA + 682 EF-Tu.GTP.thr1-tRNA + 248 EF-Tu.GTP.thr2-tRNA + 124 EF-Tu.GTP.thr3-tRNA + 31 EF-Tu.GTP.thrU-tRNA + 124 EF-Tu.GTP.trpT-tRNA + 403 EF-Tu.GTP.tyr1-tRNA + 775 EF-Tu.GTP.val1-tRNA + 124 EF-Tu.GTP.val2-tRNA + 434 EF-Tu.GTP.val3-tRNA + 81840 mg2 + rib_ini_b4375_31 -> rib_70_elo1_b4375_31_cplx

4249. tl_elo_b4375_31_rib2
   16337 H2O + rib_70_elo1_b4375_31_cplx -> 16337 EF-G.GDP + 16337 EF-Tu.GDP + 930 ala1_tRNA + 248 ala2_tRNA + 961 arg1_tRNA + 558 asn1_tRNA + 1178 asp1_tRNA + 186 cysT_tRNA + 31 fmet_tRNA + 651 gln1_tRNA + 93 gln2_tRNA + 1209 glu1_tRNA + 1023 gly1_tRNA + 31 glyT_tRNA + 124 glyU_tRNA + 32674 H+ + 372 hisR_tRNA + 775 ile1_tRNA + 1023 leu1_tRNA + 93 leu2_tRNA + 403 leuU_tRNA + 1054 lys1_tRNA + 496 met1_tRNA + 81840 mg2 + 775 phe1_tRNA + 32674 Phosphate + 496 pro1_tRNA + 62 pro2_tRNA + 62 proM_tRNA + rib_70_elo2_b4375_31_cplx + 186 ser1_tRNA + 124 ser2_tRNA + 93 ser3_tRNA + 31 serT_tRNA + 155 serV_tRNA + 682 thr1_tRNA + 248 thr2_tRNA + 124 thr3_tRNA + 31 thrU_tRNA + 124 trpT_tRNA + 403 tyr1_tRNA + 775 val1_tRNA + 124 val2_tRNA + 434 val3_tRNA

4250. phe1_tRNA_CHARG
   Phe_RS_phe_amp + phe1_tRNA -> Phe_RS_tetra_inact + AMP C10H12N5O7P + phe1_tRNA_phe

4251. Phe_RS_tetra_RECYCL
   Phe_RS_tetra_inact -> Phe_RS_tetra

4252. PheST_RS_TETRA
   2 PheS_mono + 2 PheT_mono + 2 zn2 <-> Phe_RS_tetra

4253. Phe_RS_CHARG
   Phe_RS_tetra + ATP C10H12N5O13P3 + H2O + phe-L -> Phe_RS_phe_amp + H+ + Diphosphate

4254. TC_phe1
   EF-Tu.GTP + phe1_tRNA_phe -> EF-Tu.GTP.phe1-tRNA

4255. pro1_tRNA_CHARGa
   Pro_RS_2pro_2amp + 2 pro1_tRNA -> Pro_RS_dim_inact + 2 AMP C10H12N5O7P + 2 pro1_tRNA_pro

4256. Pro_RS_dim_RECYCL
   Pro_RS_dim_inact -> Pro_RS_dim

4257. ProS_RS_DIM
   2 ProS_mono <-> Pro_RS_dim

4258. Pro_RS_CHARGa
   Pro_RS_dim + 2 ATP C10H12N5O13P3 + 2 H2O + 2 pro-L -> Pro_RS_2pro_2amp + 2 H+ + 2 Diphosphate

4259. pro2_tRNA_CHARGa
   Pro_RS_2pro_2amp + 2 pro2_tRNA -> Pro_RS_dim_inact + 2 AMP C10H12N5O7P + 2 pro2_tRNA_pro

4260. TC_pro2
   EF-Tu.GTP + pro2_tRNA_pro -> EF-Tu.GTP.pro2-tRNA

4261. proL_tRNA_CHARGa
   Pro_RS_2pro_2amp + 2 proL_tRNA -> Pro_RS_dim_inact + 2 AMP C10H12N5O7P + 2 proL_tRNA_pro

4262. TC_proL
   EF-Tu.GTP + proL_tRNA_pro -> EF-Tu.GTP.proL-tRNA

4263. proM_tRNA_CHARGa
   Pro_RS_2pro_2amp + 2 proM_tRNA -> Pro_RS_dim_inact + 2 AMP C10H12N5O7P + 2 proM_tRNA_pro

4264. TC_proM
   EF-Tu.GTP + proM_tRNA_pro -> EF-Tu.GTP.proM-tRNA

4265. Pro_RS_CHARGb
   Pro_RS_dim + ATP C10H12N5O13P3 + H2O + pro-L -> Pro_RS_pro_amp + H+ + Diphosphate

4266. pro1_tRNA_CHARGb
   Pro_RS_pro_amp + pro1_tRNA -> Pro_RS_dim_inact + AMP C10H12N5O7P + pro1_tRNA_pro

4267. TC_pro1
   EF-Tu.GTP + pro1_tRNA_pro -> EF-Tu.GTP.pro1-tRNA

4268. pro2_tRNA_CHARGb
   Pro_RS_pro_amp + pro2_tRNA -> Pro_RS_dim_inact + AMP C10H12N5O7P + pro2_tRNA_pro

4269. proL_tRNA_CHARGb
   Pro_RS_pro_amp + proL_tRNA -> Pro_RS_dim_inact + AMP C10H12N5O7P + proL_tRNA_pro

4270. proM_tRNA_CHARGb
   Pro_RS_pro_amp + proM_tRNA -> Pro_RS_dim_inact + AMP C10H12N5O7P + proM_tRNA_pro

4271. proM_to_pro1
   proM_tRNA -> pro1_tRNA

4272. proM_to_pro2
   proM_tRNA -> pro2_tRNA

4273. tl_term_b4375_31_rib1
   31 RF1_mono + 31 RF3_mono.GDP + 31 Rrf_mono + rib_70_elo2_b4375_31_cplx <-> tl_term_b4375_31_rib_cplx

4274. tl_term_b4375_31_rib2
   31 GTP C10H12N5O14P3 + 62 H2O + tl_term_b4375_31_rib_cplx -> 31 EF-G.GDP + 31 EF-Tu.GDP + 31 RF1_mono_inact + 31 RF3_mono.GDP_inact + 31 Rrf_mono_inact + 31 b4375 [aa] + b4375_mRNA_2 + 31 GDP C10H12N5O11P2 + 93 H+ + 31 hisR_tRNA + 93 Phosphate + 31 rib_70

4275. RF1_mono_RECYCL
   RF1_mono_inact -> RF1_mono

4276. tl_term_b0014_18_rib1
   18 RF1_mono + 18 RF3_mono.GDP + 18 Rrf_mono + rib_70_elo2_b0014_18_cplx <-> tl_term_b0014_18_rib_cplx

4277. tl_term_b0014_18_rib2
   18 GTP C10H12N5O14P3 + 36 H2O + tl_term_b0014_18_rib_cplx -> 18 EF-G.GDP + 18 EF-Tu.GDP + 18 RF1_mono_inact + 18 RF3_mono.GDP_inact + 18 Rrf_mono_inact + 18 b0014 [aa] + b0014_mRNA_2 + 18 GDP C10H12N5O11P2 + 54 H+ + 18 lys1_tRNA + 54 Phosphate + 18 rib_70

4278. RF3_mono.GDP_RECYCL
   RF3_mono.GDP_inact -> RF3_mono.GDP

4279. tl_term_b0014_18_rib_RF2_1
   18 RF2_mono + 18 RF3_mono.GDP + 18 Rrf_mono + rib_70_elo2_b0014_18_cplx <-> tl_term_b0014_18_rib_cplx2

4280. tl_term_b0014_18_rib_RF2_2
   18 GTP C10H12N5O14P3 + 36 H2O + tl_term_b0014_18_rib_cplx2 -> 18 EF-G.GDP + 18 EF-Tu.GDP + 18 RF2_mono_inact + 18 RF3_mono.GDP_inact + 18 Rrf_mono_inact + 18 b0014 [aa] + b0014_mRNA_2 + 18 GDP C10H12N5O11P2 + 54 H+ + 18 lys1_tRNA + 54 Phosphate + 18 rib_70

4281. RF2_mono_RECYCL
   RF2_mono_inact -> RF2_mono

4282. tl_term_b0014_1_rib_RF2_1
   RF2_mono + RF3_mono.GDP + Rrf_mono + rib_70_elo2_b0014_1_cplx <-> tl_term_b0014_1_rib_cplx2

4283. tl_term_b0014_1_rib_RF2_2
   GTP C10H12N5O14P3 + 2 H2O + tl_term_b0014_1_rib_cplx2 -> EF-G.GDP + EF-Tu.GDP + RF2_mono_inact + RF3_mono.GDP_inact + Rrf_mono_inact + b0014 [aa] + b0014_mRNA_2 + GDP C10H12N5O11P2 + 3 H+ + lys1_tRNA + 3 Phosphate + rib_70

4284. Rrf_mono_RECYCL
   Rrf_mono_inact -> Rrf_mono

4285. tl_term_b0014_1_rib1
   RF1_mono + RF3_mono.GDP + Rrf_mono + rib_70_elo2_b0014_1_cplx <-> tl_term_b0014_1_rib_cplx

4286. tl_term_b0014_1_rib2
   GTP C10H12N5O14P3 + 2 H2O + tl_term_b0014_1_rib_cplx -> EF-G.GDP + EF-Tu.GDP + RF1_mono_inact + RF3_mono.GDP_inact + Rrf_mono_inact + b0014 [aa] + b0014_mRNA_2 + GDP C10H12N5O11P2 + 3 H+ + lys1_tRNA + 3 Phosphate + rib_70

4287. b0014_CONV2
   b0014_mRNA_2 -> b0014_mRNA_1

4288. tl_term_b0014_37_rib1
   37 RF1_mono + 37 RF3_mono.GDP + 37 Rrf_mono + rib_70_elo2_b0014_37_cplx <-> tl_term_b0014_37_rib_cplx

4289. tl_term_b0014_37_rib2
   37 GTP C10H12N5O14P3 + 74 H2O + tl_term_b0014_37_rib_cplx -> 37 EF-G.GDP + 37 EF-Tu.GDP + 37 RF1_mono_inact + 37 RF3_mono.GDP_inact + 37 Rrf_mono_inact + 37 b0014 [aa] + b0014_mRNA_2 + 37 GDP C10H12N5O11P2 + 111 H+ + 37 lys1_tRNA + 111 Phosphate + 37 rib_70

4290. tl_term_b0014_37_rib_RF2_1
   37 RF2_mono + 37 RF3_mono.GDP + 37 Rrf_mono + rib_70_elo2_b0014_37_cplx <-> tl_term_b0014_37_rib_cplx2

4291. tl_term_b0014_37_rib_RF2_2
   37 GTP C10H12N5O14P3 + 74 H2O + tl_term_b0014_37_rib_cplx2 -> 37 EF-G.GDP + 37 EF-Tu.GDP + 37 RF2_mono_inact + 37 RF3_mono.GDP_inact + 37 Rrf_mono_inact + 37 b0014 [aa] + b0014_mRNA_2 + 37 GDP C10H12N5O11P2 + 111 H+ + 37 lys1_tRNA + 111 Phosphate + 37 rib_70

4292. tl_term_b0015_11_rib1
   11 RF1_mono + 11 RF3_mono.GDP + 11 Rrf_mono + rib_70_elo2_b0015_11_cplx <-> tl_term_b0015_11_rib_cplx

4293. tl_term_b0015_11_rib2
   11 GTP C10H12N5O14P3 + 22 H2O + tl_term_b0015_11_rib_cplx -> 11 EF-G.GDP + 11 EF-Tu.GDP + 11 RF1_mono_inact + 11 RF3_mono.GDP_inact + 11 Rrf_mono_inact + 11 arg1_tRNA + 11 b0015 [aa] + b0015_mRNA_2 + 11 GDP C10H12N5O11P2 + 33 H+ + 33 Phosphate + 11 rib_70

4294. b0015_CONV2
   b0015_mRNA_2 -> b0015_mRNA_1

4295. tl_term_b0015_11_rib_RF2_1
   11 RF2_mono + 11 RF3_mono.GDP + 11 Rrf_mono + rib_70_elo2_b0015_11_cplx <-> tl_term_b0015_11_rib_cplx2

4296. tl_term_b0015_11_rib_RF2_2
   11 GTP C10H12N5O14P3 + 22 H2O + tl_term_b0015_11_rib_cplx2 -> 11 EF-G.GDP + 11 EF-Tu.GDP + 11 RF2_mono_inact + 11 RF3_mono.GDP_inact + 11 Rrf_mono_inact + 11 arg1_tRNA + 11 b0015 [aa] + b0015_mRNA_2 + 11 GDP C10H12N5O11P2 + 33 H+ + 33 Phosphate + 11 rib_70

4297. tl_term_b0015_1_rib1
   RF1_mono + RF3_mono.GDP + Rrf_mono + rib_70_elo2_b0015_1_cplx <-> tl_term_b0015_1_rib_cplx

4298. tl_term_b0015_1_rib2
   GTP C10H12N5O14P3 + 2 H2O + tl_term_b0015_1_rib_cplx -> EF-G.GDP + EF-Tu.GDP + RF1_mono_inact + RF3_mono.GDP_inact + Rrf_mono_inact + arg1_tRNA + b0015 [aa] + b0015_mRNA_2 + GDP C10H12N5O11P2 + 3 H+ + 3 Phosphate + rib_70

4299. tl_term_b0015_1_rib_RF2_1
   RF2_mono + RF3_mono.GDP + Rrf_mono + rib_70_elo2_b0015_1_cplx <-> tl_term_b0015_1_rib_cplx2

4300. tl_term_b0015_1_rib_RF2_2
   GTP C10H12N5O14P3 + 2 H2O + tl_term_b0015_1_rib_cplx2 -> EF-G.GDP + EF-Tu.GDP + RF2_mono_inact + RF3_mono.GDP_inact + Rrf_mono_inact + arg1_tRNA + b0015 [aa] + b0015_mRNA_2 + GDP C10H12N5O11P2 + 3 H+ + 3 Phosphate + rib_70

4301. tl_term_b0015_22_rib1
   22 RF1_mono + 22 RF3_mono.GDP + 22 Rrf_mono + rib_70_elo2_b0015_22_cplx <-> tl_term_b0015_22_rib_cplx

4302. tl_term_b0015_22_rib2
   22 GTP C10H12N5O14P3 + 44 H2O + tl_term_b0015_22_rib_cplx -> 22 EF-G.GDP + 22 EF-Tu.GDP + 22 RF1_mono_inact + 22 RF3_mono.GDP_inact + 22 Rrf_mono_inact + 22 arg1_tRNA + 22 b0015 [aa] + b0015_mRNA_2 + 22 GDP C10H12N5O11P2 + 66 H+ + 66 Phosphate + 22 rib_70

4303. tl_term_b0015_22_rib_RF2_1
   22 RF2_mono + 22 RF3_mono.GDP + 22 Rrf_mono + rib_70_elo2_b0015_22_cplx <-> tl_term_b0015_22_rib_cplx2

4304. tl_term_b0015_22_rib_RF2_2
   22 GTP C10H12N5O14P3 + 44 H2O + tl_term_b0015_22_rib_cplx2 -> 22 EF-G.GDP + 22 EF-Tu.GDP + 22 RF2_mono_inact + 22 RF3_mono.GDP_inact + 22 Rrf_mono_inact + 22 arg1_tRNA + 22 b0015 [aa] + b0015_mRNA_2 + 22 GDP C10H12N5O11P2 + 66 H+ + 66 Phosphate + 22 rib_70

4305. tl_term_b0023_1_rib1
   RF1_mono + RF3_mono.GDP + Rrf_mono + rib_70_elo2_b0023_1_cplx <-> tl_term_b0023_1_rib_cplx

4306. tl_term_b0023_1_rib2
   GTP C10H12N5O14P3 + 2 H2O + tl_term_b0023_1_rib_cplx -> EF-G.GDP + EF-Tu.GDP + RF1_mono_inact + RF3_mono.GDP_inact + Rrf_mono_inact + ala1_tRNA + b0023 [aa] + b0023_mRNA_2 + GDP C10H12N5O11P2 + 3 H+ + 3 Phosphate + rib_70

4307. b0023_CONV2
   b0023_mRNA_2 -> b0023_mRNA_1

4308. tl_term_b0023_1_rib_RF2_1
   RF2_mono + RF3_mono.GDP + Rrf_mono + rib_70_elo2_b0023_1_cplx <-> tl_term_b0023_1_rib_cplx2

4309. tl_term_b0023_1_rib_RF2_2
   GTP C10H12N5O14P3 + 2 H2O + tl_term_b0023_1_rib_cplx2 -> EF-G.GDP + EF-Tu.GDP + RF2_mono_inact + RF3_mono.GDP_inact + Rrf_mono_inact + ala1_tRNA + b0023 [aa] + b0023_mRNA_2 + GDP C10H12N5O11P2 + 3 H+ + 3 Phosphate + rib_70

4310. tl_term_b0023_2_rib1
   2 RF1_mono + 2 RF3_mono.GDP + 2 Rrf_mono + rib_70_elo2_b0023_2_cplx <-> tl_term_b0023_2_rib_cplx

4311. tl_term_b0023_2_rib2
   2 GTP C10H12N5O14P3 + 4 H2O + tl_term_b0023_2_rib_cplx -> 2 EF-G.GDP + 2 EF-Tu.GDP + 2 RF1_mono_inact + 2 RF3_mono.GDP_inact + 2 Rrf_mono_inact + 2 ala1_tRNA + 2 b0023 [aa] + b0023_mRNA_2 + 2 GDP C10H12N5O11P2 + 6 H+ + 6 Phosphate + 2 rib_70

4312. tl_term_b0023_2_rib_RF2_1
   2 RF2_mono + 2 RF3_mono.GDP + 2 Rrf_mono + rib_70_elo2_b0023_2_cplx <-> tl_term_b0023_2_rib_cplx2

4313. tl_term_b0023_2_rib_RF2_2
   2 GTP C10H12N5O14P3 + 4 H2O + tl_term_b0023_2_rib_cplx2 -> 2 EF-G.GDP + 2 EF-Tu.GDP + 2 RF2_mono_inact + 2 RF3_mono.GDP_inact + 2 Rrf_mono_inact + 2 ala1_tRNA + 2 b0023 [aa] + b0023_mRNA_2 + 2 GDP C10H12N5O11P2 + 6 H+ + 6 Phosphate + 2 rib_70

4314. tl_term_b0023_5_rib1
   5 RF1_mono + 5 RF3_mono.GDP + 5 Rrf_mono + rib_70_elo2_b0023_5_cplx <-> tl_term_b0023_5_rib_cplx

4315. tl_term_b0023_5_rib2
   5 GTP C10H12N5O14P3 + 10 H2O + tl_term_b0023_5_rib_cplx -> 5 EF-G.GDP + 5 EF-Tu.GDP + 5 RF1_mono_inact + 5 RF3_mono.GDP_inact + 5 Rrf_mono_inact + 5 ala1_tRNA + 5 b0023 [aa] + b0023_mRNA_2 + 5 GDP C10H12N5O11P2 + 15 H+ + 15 Phosphate + 5 rib_70

4316. tl_term_b0023_5_rib_RF2_1
   5 RF2_mono + 5 RF3_mono.GDP + 5 Rrf_mono + rib_70_elo2_b0023_5_cplx <-> tl_term_b0023_5_rib_cplx2

4317. tl_term_b0023_5_rib_RF2_2
   5 GTP C10H12N5O14P3 + 10 H2O + tl_term_b0023_5_rib_cplx2 -> 5 EF-G.GDP + 5 EF-Tu.GDP + 5 RF2_mono_inact + 5 RF3_mono.GDP_inact + 5 Rrf_mono_inact + 5 ala1_tRNA + 5 b0023 [aa] + b0023_mRNA_2 + 5 GDP C10H12N5O11P2 + 15 H+ + 15 Phosphate + 5 rib_70

4318. tl_term_b0025_18_rib1
   18 RF1_mono + 18 RF3_mono.GDP + 18 Rrf_mono + rib_70_elo2_b0025_18_cplx <-> tl_term_b0025_18_rib_cplx

4319. tl_term_b0025_18_rib2
   18 GTP C10H12N5O14P3 + 36 H2O + tl_term_b0025_18_rib_cplx -> 18 EF-G.GDP + 18 EF-Tu.GDP + 18 RF1_mono_inact + 18 RF3_mono.GDP_inact + 18 Rrf_mono_inact + 18 ala1_tRNA + 18 b0025 [aa] + b0025_mRNA_2 + 18 GDP C10H12N5O11P2 + 54 H+ + 54 Phosphate + 18 rib_70

4320. b0025_mRNA_degr1
   Orn_dim + 235 ATP C10H12N5O13P3 + b0025_mRNA_2 + degradosome + 235 H2O <-> 235 ADP C10H12N5O10P2 + b0025_mRNA_2_degr + 235 H+ + 235 Phosphate

4321. b0025_mRNA_degr2
   b0025_mRNA_2_degr + 941 H2O -> Orn_dim_inact + 210 AMP C10H12N5O7P + ATP C10H12N5O13P3 + 227 CMP C9H12N3O8P + degradosome_inact + 278 GMP C10H12N5O8P + 941 H+ + 226 UMP C9H11N2O9P

4322. b0025_CONV2
   b0025_mRNA_2 -> b0025_mRNA_1

4323. tl_term_b0025_18_rib_RF2_1
   18 RF2_mono + 18 RF3_mono.GDP + 18 Rrf_mono + rib_70_elo2_b0025_18_cplx <-> tl_term_b0025_18_rib_cplx2

4324. tl_term_b0025_18_rib_RF2_2
   18 GTP C10H12N5O14P3 + 36 H2O + tl_term_b0025_18_rib_cplx2 -> 18 EF-G.GDP + 18 EF-Tu.GDP + 18 RF2_mono_inact + 18 RF3_mono.GDP_inact + 18 Rrf_mono_inact + 18 ala1_tRNA + 18 b0025 [aa] + b0025_mRNA_2 + 18 GDP C10H12N5O11P2 + 54 H+ + 54 Phosphate + 18 rib_70

4325. tl_term_b0025_1_rib1
   RF1_mono + RF3_mono.GDP + Rrf_mono + rib_70_elo2_b0025_1_cplx <-> tl_term_b0025_1_rib_cplx

4326. tl_term_b0025_1_rib2
   GTP C10H12N5O14P3 + 2 H2O + tl_term_b0025_1_rib_cplx -> EF-G.GDP + EF-Tu.GDP + RF1_mono_inact + RF3_mono.GDP_inact + Rrf_mono_inact + ala1_tRNA + b0025 [aa] + b0025_mRNA_2 + GDP C10H12N5O11P2 + 3 H+ + 3 Phosphate + rib_70

4327. tl_term_b0025_1_rib_RF2_1
   RF2_mono + RF3_mono.GDP + Rrf_mono + rib_70_elo2_b0025_1_cplx <-> tl_term_b0025_1_rib_cplx2

4328. tl_term_b0025_1_rib_RF2_2
   GTP C10H12N5O14P3 + 2 H2O + tl_term_b0025_1_rib_cplx2 -> EF-G.GDP + EF-Tu.GDP + RF2_mono_inact + RF3_mono.GDP_inact + Rrf_mono_inact + ala1_tRNA + b0025 [aa] + b0025_mRNA_2 + GDP C10H12N5O11P2 + 3 H+ + 3 Phosphate + rib_70

4329. tl_term_b0025_9_rib1
   9 RF1_mono + 9 RF3_mono.GDP + 9 Rrf_mono + rib_70_elo2_b0025_9_cplx <-> tl_term_b0025_9_rib_cplx

4330. tl_term_b0025_9_rib2
   9 GTP C10H12N5O14P3 + 18 H2O + tl_term_b0025_9_rib_cplx -> 9 EF-G.GDP + 9 EF-Tu.GDP + 9 RF1_mono_inact + 9 RF3_mono.GDP_inact + 9 Rrf_mono_inact + 9 ala1_tRNA + 9 b0025 [aa] + b0025_mRNA_2 + 9 GDP C10H12N5O11P2 + 27 H+ + 27 Phosphate + 9 rib_70

4331. tl_term_b0025_9_rib_RF2_1
   9 RF2_mono + 9 RF3_mono.GDP + 9 Rrf_mono + rib_70_elo2_b0025_9_cplx <-> tl_term_b0025_9_rib_cplx2

4332. tl_term_b0025_9_rib_RF2_2
   9 GTP C10H12N5O14P3 + 18 H2O + tl_term_b0025_9_rib_cplx2 -> 9 EF-G.GDP + 9 EF-Tu.GDP + 9 RF2_mono_inact + 9 RF3_mono.GDP_inact + 9 Rrf_mono_inact + 9 ala1_tRNA + 9 b0025 [aa] + b0025_mRNA_2 + 9 GDP C10H12N5O11P2 + 27 H+ + 27 Phosphate + 9 rib_70

4333. tl_term_b0026_1_rib1
   RF1_mono + RF3_mono.GDP + Rrf_mono + rib_70_elo2_b0026_1_cplx <-> tl_term_b0026_1_rib_cplx

4334. tl_term_b0026_1_rib2
   GTP C10H12N5O14P3 + 2 H2O + tl_term_b0026_1_rib_cplx -> EF-G.GDP + EF-Tu.GDP + RF1_mono_inact + RF3_mono.GDP_inact + Rrf_mono_inact + ala2_tRNA + b0026 [aa] + b0026_mRNA_2 + GDP C10H12N5O11P2 + 3 H+ + 3 Phosphate + rib_70

4335. b0026_mRNA_degr1
   Orn_dim + 704 ATP C10H12N5O13P3 + b0026_mRNA_2 + degradosome + 704 H2O <-> 704 ADP C10H12N5O10P2 + b0026_mRNA_2_degr + 704 H+ + 704 Phosphate

4336. b0026_mRNA_degr2
   b0026_mRNA_2_degr + 2816 H2O -> Orn_dim_inact + 655 AMP C10H12N5O7P + 747 CMP C9H12N3O8P + degradosome_inact + 824 GMP C10H12N5O8P + 2816 H+ + 591 UMP C9H11N2O9P

4337. b0026_CONV2
   b0026_mRNA_2 -> b0026_mRNA_1

4338. tl_term_b0026_27_rib1
   27 RF1_mono + 27 RF3_mono.GDP + 27 Rrf_mono + rib_70_elo2_b0026_27_cplx <-> tl_term_b0026_27_rib_cplx

4339. tl_term_b0026_27_rib2
   27 GTP C10H12N5O14P3 + 54 H2O + tl_term_b0026_27_rib_cplx -> 27 EF-G.GDP + 27 EF-Tu.GDP + 27 RF1_mono_inact + 27 RF3_mono.GDP_inact + 27 Rrf_mono_inact + 27 ala2_tRNA + 27 b0026 [aa] + b0026_mRNA_2 + 27 GDP C10H12N5O11P2 + 81 H+ + 81 Phosphate + 27 rib_70

4340. tl_term_b0026_55_rib1
   55 RF1_mono + 55 RF3_mono.GDP + 55 Rrf_mono + rib_70_elo2_b0026_55_cplx <-> tl_term_b0026_55_rib_cplx

4341. tl_term_b0026_55_rib2
   55 GTP C10H12N5O14P3 + 110 H2O + tl_term_b0026_55_rib_cplx -> 55 EF-G.GDP + 55 EF-Tu.GDP + 55 RF1_mono_inact + 55 RF3_mono.GDP_inact + 55 Rrf_mono_inact + 55 ala2_tRNA + 55 b0026 [aa] + b0026_mRNA_2 + 55 GDP C10H12N5O11P2 + 165 H+ + 165 Phosphate + 55 rib_70

4342. tl_term_b0027_1_rib1
   RF1_mono + RF3_mono.GDP + Rrf_mono + rib_70_elo2_b0027_1_cplx <-> tl_term_b0027_1_rib_cplx

4343. tl_term_b0027_1_rib2
   GTP C10H12N5O14P3 + 2 H2O + tl_term_b0027_1_rib_cplx -> EF-G.GDP + EF-Tu.GDP + RF1_mono_inact + RF3_mono.GDP_inact + Rrf_mono_inact + b0027 [aa] + b0027_mRNA_2 + GDP C10H12N5O11P2 + gln2_tRNA + 3 H+ + 3 Phosphate + rib_70

4344. b0027_mRNA_degr1
   Orn_dim + 123 ATP C10H12N5O13P3 + b0027_mRNA_2 + degradosome + 123 H2O <-> 123 ADP C10H12N5O10P2 + b0027_mRNA_2_degr + 123 H+ + 123 Phosphate

4345. b0027_mRNA_degr2
   b0027_mRNA_2_degr + 493 H2O -> Orn_dim_inact + 91 AMP C10H12N5O7P + 124 CMP C9H12N3O8P + degradosome_inact + 141 GMP C10H12N5O8P + 493 H+ + 138 UMP C9H11N2O9P

4346. b0027_CONV2
   b0027_mRNA_2 -> b0027_mRNA_1

4347. tl_term_b0027_1_rib_RF2_1
   RF2_mono + RF3_mono.GDP + Rrf_mono + rib_70_elo2_b0027_1_cplx <-> tl_term_b0027_1_rib_cplx2

4348. tl_term_b0027_1_rib_RF2_2
   GTP C10H12N5O14P3 + 2 H2O + tl_term_b0027_1_rib_cplx2 -> EF-G.GDP + EF-Tu.GDP + RF2_mono_inact + RF3_mono.GDP_inact + Rrf_mono_inact + b0027 [aa] + b0027_mRNA_2 + GDP C10H12N5O11P2 + gln2_tRNA + 3 H+ + 3 Phosphate + rib_70

4349. tl_term_b0027_4_rib1
   4 RF1_mono + 4 RF3_mono.GDP + 4 Rrf_mono + rib_70_elo2_b0027_4_cplx <-> tl_term_b0027_4_rib_cplx

4350. tl_term_b0027_4_rib2
   4 GTP C10H12N5O14P3 + 8 H2O + tl_term_b0027_4_rib_cplx -> 4 EF-G.GDP + 4 EF-Tu.GDP + 4 RF1_mono_inact + 4 RF3_mono.GDP_inact + 4 Rrf_mono_inact + 4 b0027 [aa] + b0027_mRNA_2 + 4 GDP C10H12N5O11P2 + 4 gln2_tRNA + 12 H+ + 12 Phosphate + 4 rib_70

4351. tl_term_b0027_4_rib_RF2_1
   4 RF2_mono + 4 RF3_mono.GDP + 4 Rrf_mono + rib_70_elo2_b0027_4_cplx <-> tl_term_b0027_4_rib_cplx2

4352. tl_term_b0027_4_rib_RF2_2
   4 GTP C10H12N5O14P3 + 8 H2O + tl_term_b0027_4_rib_cplx2 -> 4 EF-G.GDP + 4 EF-Tu.GDP + 4 RF2_mono_inact + 4 RF3_mono.GDP_inact + 4 Rrf_mono_inact + 4 b0027 [aa] + b0027_mRNA_2 + 4 GDP C10H12N5O11P2 + 4 gln2_tRNA + 12 H+ + 12 Phosphate + 4 rib_70

4353. tl_term_b0027_9_rib1
   9 RF1_mono + 9 RF3_mono.GDP + 9 Rrf_mono + rib_70_elo2_b0027_9_cplx <-> tl_term_b0027_9_rib_cplx

4354. tl_term_b0027_9_rib2
   9 GTP C10H12N5O14P3 + 18 H2O + tl_term_b0027_9_rib_cplx -> 9 EF-G.GDP + 9 EF-Tu.GDP + 9 RF1_mono_inact + 9 RF3_mono.GDP_inact + 9 Rrf_mono_inact + 9 b0027 [aa] + b0027_mRNA_2 + 9 GDP C10H12N5O11P2 + 9 gln2_tRNA + 27 H+ + 27 Phosphate + 9 rib_70

4355. tl_term_b0027_9_rib_RF2_1
   9 RF2_mono + 9 RF3_mono.GDP + 9 Rrf_mono + rib_70_elo2_b0027_9_cplx <-> tl_term_b0027_9_rib_cplx2

4356. tl_term_b0027_9_rib_RF2_2
   9 GTP C10H12N5O14P3 + 18 H2O + tl_term_b0027_9_rib_cplx2 -> 9 EF-G.GDP + 9 EF-Tu.GDP + 9 RF2_mono_inact + 9 RF3_mono.GDP_inact + 9 Rrf_mono_inact + 9 b0027 [aa] + b0027_mRNA_2 + 9 GDP C10H12N5O11P2 + 9 gln2_tRNA + 27 H+ + 27 Phosphate + 9 rib_70

4357. tl_term_b0028_1_rib1
   RF1_mono + RF3_mono.GDP + Rrf_mono + rib_70_elo2_b0028_1_cplx <-> tl_term_b0028_1_rib_cplx

4358. tl_term_b0028_1_rib2
   GTP C10H12N5O14P3 + 2 H2O + tl_term_b0028_1_rib_cplx -> EF-G.GDP + EF-Tu.GDP + RF1_mono_inact + RF3_mono.GDP_inact + Rrf_mono_inact + ala1_tRNA + b0028 [aa] + b0028_mRNA_2 + GDP C10H12N5O11P2 + 3 H+ + 3 Phosphate + rib_70

4359. b0028_mRNA_degr1
   Orn_dim + 112 ATP C10H12N5O13P3 + b0028_mRNA_2 + degradosome + 112 H2O <-> 112 ADP C10H12N5O10P2 + b0028_mRNA_2_degr + 112 H+ + 112 Phosphate

4360. b0028_mRNA_degr2
   b0028_mRNA_2_degr + 449 H2O -> Orn_dim_inact + 100 AMP C10H12N5O7P + 120 CMP C9H12N3O8P + degradosome_inact + 125 GMP C10H12N5O8P + 449 H+ + 105 UMP C9H11N2O9P

4361. b0028_CONV2
   b0028_mRNA_2 -> b0028_mRNA_1

4362. tl_term_b0028_1_rib_RF2_1
   RF2_mono + RF3_mono.GDP + Rrf_mono + rib_70_elo2_b0028_1_cplx <-> tl_term_b0028_1_rib_cplx2

4363. tl_term_b0028_1_rib_RF2_2
   GTP C10H12N5O14P3 + 2 H2O + tl_term_b0028_1_rib_cplx2 -> EF-G.GDP + EF-Tu.GDP + RF2_mono_inact + RF3_mono.GDP_inact + Rrf_mono_inact + ala1_tRNA + b0028 [aa] + b0028_mRNA_2 + GDP C10H12N5O11P2 + 3 H+ + 3 Phosphate + rib_70

4364. tl_term_b0028_4_rib1
   4 RF1_mono + 4 RF3_mono.GDP + 4 Rrf_mono + rib_70_elo2_b0028_4_cplx <-> tl_term_b0028_4_rib_cplx

4365. tl_term_b0028_4_rib2
   4 GTP C10H12N5O14P3 + 8 H2O + tl_term_b0028_4_rib_cplx -> 4 EF-G.GDP + 4 EF-Tu.GDP + 4 RF1_mono_inact + 4 RF3_mono.GDP_inact + 4 Rrf_mono_inact + 4 ala1_tRNA + 4 b0028 [aa] + b0028_mRNA_2 + 4 GDP C10H12N5O11P2 + 12 H+ + 12 Phosphate + 4 rib_70

4366. tl_term_b0028_4_rib_RF2_1
   4 RF2_mono + 4 RF3_mono.GDP + 4 Rrf_mono + rib_70_elo2_b0028_4_cplx <-> tl_term_b0028_4_rib_cplx2

4367. tl_term_b0028_4_rib_RF2_2
   4 GTP C10H12N5O14P3 + 8 H2O + tl_term_b0028_4_rib_cplx2 -> 4 EF-G.GDP + 4 EF-Tu.GDP + 4 RF2_mono_inact + 4 RF3_mono.GDP_inact + 4 Rrf_mono_inact + 4 ala1_tRNA + 4 b0028 [aa] + b0028_mRNA_2 + 4 GDP C10H12N5O11P2 + 12 H+ + 12 Phosphate + 4 rib_70

4368. tl_term_b0028_8_rib1
   8 RF1_mono + 8 RF3_mono.GDP + 8 Rrf_mono + rib_70_elo2_b0028_8_cplx <-> tl_term_b0028_8_rib_cplx

4369. tl_term_b0028_8_rib2
   8 GTP C10H12N5O14P3 + 16 H2O + tl_term_b0028_8_rib_cplx -> 8 EF-G.GDP + 8 EF-Tu.GDP + 8 RF1_mono_inact + 8 RF3_mono.GDP_inact + 8 Rrf_mono_inact + 8 ala1_tRNA + 8 b0028 [aa] + b0028_mRNA_2 + 8 GDP C10H12N5O11P2 + 24 H+ + 24 Phosphate + 8 rib_70

4370. tl_term_b0028_8_rib_RF2_1
   8 RF2_mono + 8 RF3_mono.GDP + 8 Rrf_mono + rib_70_elo2_b0028_8_cplx <-> tl_term_b0028_8_rib_cplx2

4371. tl_term_b0028_8_rib_RF2_2
   8 GTP C10H12N5O14P3 + 16 H2O + tl_term_b0028_8_rib_cplx2 -> 8 EF-G.GDP + 8 EF-Tu.GDP + 8 RF2_mono_inact + 8 RF3_mono.GDP_inact + 8 Rrf_mono_inact + 8 ala1_tRNA + 8 b0028 [aa] + b0028_mRNA_2 + 8 GDP C10H12N5O11P2 + 24 H+ + 24 Phosphate + 8 rib_70

4372. tl_term_b0029_18_rib1
   18 RF1_mono + 18 RF3_mono.GDP + 18 Rrf_mono + rib_70_elo2_b0029_18_cplx <-> tl_term_b0029_18_rib_cplx

4373. tl_term_b0029_18_rib2
   18 GTP C10H12N5O14P3 + 36 H2O + tl_term_b0029_18_rib_cplx -> 18 EF-G.GDP + 18 EF-Tu.GDP + 18 RF1_mono_inact + 18 RF3_mono.GDP_inact + 18 Rrf_mono_inact + 18 asp1_tRNA + 18 b0029 [aa] + b0029_mRNA_2 + 18 GDP C10H12N5O11P2 + 54 H+ + 54 Phosphate + 18 rib_70

4374. b0029_mRNA_degr1
   Orn_dim + 237 ATP C10H12N5O13P3 + b0029_mRNA_2 + degradosome + 237 H2O <-> 237 ADP C10H12N5O10P2 + b0029_mRNA_2_degr + 237 H+ + 237 Phosphate

4375. b0029_mRNA_degr2
   b0029_mRNA_2_degr + 950 H2O -> Orn_dim_inact + 220 AMP C10H12N5O7P + 228 CMP C9H12N3O8P + degradosome_inact + 296 GMP C10H12N5O8P + 950 H+ + 207 UMP C9H11N2O9P

4376. b0029_CONV2
   b0029_mRNA_2 -> b0029_mRNA_1

4377. tl_ini_b0029_9_rib
   b0029_mRNA_1 + 9 fmet_tRNA_met + 9 H2O + 9 rib_30_ini + 9 rib_50 -> 9 IF1_inact + 9 IF2-GDP + 9 IF3_inact + 9 H+ + 9 Phosphate + rib_ini_b0029_9

4378. tl_term_b0029_18_rib_RF2_1
   18 RF2_mono + 18 RF3_mono.GDP + 18 Rrf_mono + rib_70_elo2_b0029_18_cplx <-> tl_term_b0029_18_rib_cplx2

4379. tl_term_b0029_18_rib_RF2_2
   18 GTP C10H12N5O14P3 + 36 H2O + tl_term_b0029_18_rib_cplx2 -> 18 EF-G.GDP + 18 EF-Tu.GDP + 18 RF2_mono_inact + 18 RF3_mono.GDP_inact + 18 Rrf_mono_inact + 18 asp1_tRNA + 18 b0029 [aa] + b0029_mRNA_2 + 18 GDP C10H12N5O11P2 + 54 H+ + 54 Phosphate + 18 rib_70

4380. tl_term_b0029_1_rib1
   RF1_mono + RF3_mono.GDP + Rrf_mono + rib_70_elo2_b0029_1_cplx <-> tl_term_b0029_1_rib_cplx

4381. tl_term_b0029_1_rib2
   GTP C10H12N5O14P3 + 2 H2O + tl_term_b0029_1_rib_cplx -> EF-G.GDP + EF-Tu.GDP + RF1_mono_inact + RF3_mono.GDP_inact + Rrf_mono_inact + asp1_tRNA + b0029 [aa] + b0029_mRNA_2 + GDP C10H12N5O11P2 + 3 H+ + 3 Phosphate + rib_70

4382. tl_term_b0029_1_rib_RF2_1
   RF2_mono + RF3_mono.GDP + Rrf_mono + rib_70_elo2_b0029_1_cplx <-> tl_term_b0029_1_rib_cplx2

4383. tl_term_b0029_1_rib_RF2_2
   GTP C10H12N5O14P3 + 2 H2O + tl_term_b0029_1_rib_cplx2 -> EF-G.GDP + EF-Tu.GDP + RF2_mono_inact + RF3_mono.GDP_inact + Rrf_mono_inact + asp1_tRNA + b0029 [aa] + b0029_mRNA_2 + GDP C10H12N5O11P2 + 3 H+ + 3 Phosphate + rib_70

4384. tl_term_b0029_9_rib1
   9 RF1_mono + 9 RF3_mono.GDP + 9 Rrf_mono + rib_70_elo2_b0029_9_cplx <-> tl_term_b0029_9_rib_cplx

4385. tl_term_b0029_9_rib2
   9 GTP C10H12N5O14P3 + 18 H2O + tl_term_b0029_9_rib_cplx -> 9 EF-G.GDP + 9 EF-Tu.GDP + 9 RF1_mono_inact + 9 RF3_mono.GDP_inact + 9 Rrf_mono_inact + 9 asp1_tRNA + 9 b0029 [aa] + b0029_mRNA_2 + 9 GDP C10H12N5O11P2 + 27 H+ + 27 Phosphate + 9 rib_70

4386. tl_term_b0029_9_rib_RF2_1
   9 RF2_mono + 9 RF3_mono.GDP + 9 Rrf_mono + rib_70_elo2_b0029_9_cplx <-> tl_term_b0029_9_rib_cplx2

4387. tl_term_b0029_9_rib_RF2_2
   9 GTP C10H12N5O14P3 + 18 H2O + tl_term_b0029_9_rib_cplx2 -> 9 EF-G.GDP + 9 EF-Tu.GDP + 9 RF2_mono_inact + 9 RF3_mono.GDP_inact + 9 Rrf_mono_inact + 9 asp1_tRNA + 9 b0029 [aa] + b0029_mRNA_2 + 9 GDP C10H12N5O11P2 + 27 H+ + 27 Phosphate + 9 rib_70

4388. tl_term_b0049_16_rib1
   16 RF1_mono + 16 RF3_mono.GDP + 16 Rrf_mono + rib_70_elo2_b0049_16_cplx <-> tl_term_b0049_16_rib_cplx

4389. tl_term_b0049_16_rib2
   16 GTP C10H12N5O14P3 + 32 H2O + tl_term_b0049_16_rib_cplx -> 16 EF-G.GDP + 16 EF-Tu.GDP + 16 RF1_mono_inact + 16 RF3_mono.GDP_inact + 16 Rrf_mono_inact + 16 b0049 [aa] + b0049_mRNA_2 + 16 GDP C10H12N5O11P2 + 48 H+ + 48 Phosphate + 16 rib_70 + 16 ser2_tRNA

4390. b0049_mRNA_degr1
   Orn_dim + 210 ATP C10H12N5O13P3 + b0049_mRNA_2 + degradosome + 210 H2O <-> 210 ADP C10H12N5O10P2 + b0049_mRNA_2_degr + 210 H+ + 210 Phosphate

4391. b0049_mRNA_degr2
   b0049_mRNA_2_degr + 842 H2O -> Orn_dim_inact + 185 AMP C10H12N5O7P + 218 CMP C9H12N3O8P + degradosome_inact + 252 GMP C10H12N5O8P + 842 H+ + 188 UMP C9H11N2O9P

4392. b0049_CONV2
   b0049_mRNA_2 -> b0049_mRNA_1

4393. tl_ini_b0049_16_rib
   b0049_mRNA_1 + 16 fmet_tRNA_met + 16 H2O + 16 rib_30_ini + 16 rib_50 -> 16 IF1_inact + 16 IF2-GDP + 16 IF3_inact + 16 H+ + 16 Phosphate + rib_ini_b0049_16

4394. tl_ini_b0049_1_rib
   b0049_mRNA_1 + fmet_tRNA_met + H2O + rib_30_ini + rib_50 -> IF1_inact + IF2-GDP + IF3_inact + H+ + Phosphate + rib_ini_b0049_1

4395. tl_ini_b0049_8_rib
   b0049_mRNA_1 + 8 fmet_tRNA_met + 8 H2O + 8 rib_30_ini + 8 rib_50 -> 8 IF1_inact + 8 IF2-GDP + 8 IF3_inact + 8 H+ + 8 Phosphate + rib_ini_b0049_8

4396. ser2_tRNA_CHARGb
   Ser_RS_ser_amp + ser2_tRNA -> Ser_RS_dim_inact + AMP C10H12N5O7P + ser2_tRNA_ser

4397. tl_term_b0049_16_rib_RF2_1
   16 RF2_mono + 16 RF3_mono.GDP + 16 Rrf_mono + rib_70_elo2_b0049_16_cplx <-> tl_term_b0049_16_rib_cplx2

4398. tl_term_b0049_16_rib_RF2_2
   16 GTP C10H12N5O14P3 + 32 H2O + tl_term_b0049_16_rib_cplx2 -> 16 EF-G.GDP + 16 EF-Tu.GDP + 16 RF2_mono_inact + 16 RF3_mono.GDP_inact + 16 Rrf_mono_inact + 16 b0049 [aa] + b0049_mRNA_2 + 16 GDP C10H12N5O11P2 + 48 H+ + 48 Phosphate + 16 rib_70 + 16 ser2_tRNA

4399. tl_term_b0049_1_rib1
   RF1_mono + RF3_mono.GDP + Rrf_mono + rib_70_elo2_b0049_1_cplx <-> tl_term_b0049_1_rib_cplx

4400. tl_term_b0049_1_rib2
   GTP C10H12N5O14P3 + 2 H2O + tl_term_b0049_1_rib_cplx -> EF-G.GDP + EF-Tu.GDP + RF1_mono_inact + RF3_mono.GDP_inact + Rrf_mono_inact + b0049 [aa] + b0049_mRNA_2 + GDP C10H12N5O11P2 + 3 H+ + 3 Phosphate + rib_70 + ser2_tRNA